Pyruvate metabolism in an organism or community that the file does not name
Subsystem of Veillonella_7 (cgj-tang/MAMBO_MCMC_run), a genome-scale metabolic model of an organism or community that the file does not name. It holds 8 reactions and 12 genes.
The model file names no subsystems; reactions are grouped by the subsystem or pathway that their identifiers have in BiGG, VMH, KEGG or MetaCyc, so a group may be only a fragment of its pathway.

1. S Lactoylglutathione methylglyoxal lyase isomerizing, EC 4.4.1.5
   (R)-S-Lactoylglutathione <=> GSH + 2-Oxopropanal  (cytosol_0)
   Genes: kb|g.2971.peg.633

2. (S)-lactaldehyde:NAD+ oxidoreductase, EC 1.2.1.-, 1.2.1.21, 1.2.1.22
   H2O + NAD + L-Lactaldehyde <=> NADH + 2 H+ + L-Lactate  (cytosol_0)
   Genes: kb|g.2971.peg.98

3. (S)-Lactate:ferricytochrome-c 2-oxidoreductase, EC 1.1.2.3
   2 Cytochrome c3+ + L-Lactate <=> Pyruvate + 2 H+ + 2 Cytochrome c2+  (cytosol_0)
   Genes: kb|g.2971.peg.176

4. Acetyl-CoA:formate C-acetyltransferase, EC 2.3.1.54
   Acetyl-CoA + Formate <=> CoA + Pyruvate  (cytosol_0)
   Genes: ((kb|g.2971.peg.1695) or (kb|g.2971.peg.1305)) or (kb|g.2971.peg.1698)

5. ATP:pyruvate,water phosphotransferase, EC 2.7.9.2
   H2O + ATP + Pyruvate => Phosphate + AMP + Phosphoenolpyruvate + H+  (cytosol_0)
   Genes: kb|g.2971.peg.967

6. S-(2-Hydroxyacyl)glutathione hydrolase, EC 3.1.2.6
   H2O + (R)-S-Lactoylglutathione => GSH + H+ + D-Lactate  (cytosol_0)
   Genes: (kb|g.2971.peg.395) or (kb|g.2971.peg.172)

7. (S)-Malate:NADP+ oxidoreductase(oxaloacetate-decarboxylating), EC 1.1.1.40
   NADP + L-Malate => NADPH + CO2 + Pyruvate  (cytosol_0)
   Genes: kb|g.2971.peg.1235

8. Oxaloacetate carboxy-lyase, EC 1.1.1.38, 1.1.1.40, 4.1.1.112
   Oxaloacetate + H+ => CO2 + Pyruvate  (cytosol_0)
   Genes: (kb|g.2971.peg.972) or (kb|g.2971.peg.638)

Genes: kb|g.2971.peg.633, kb|g.2971.peg.98, kb|g.2971.peg.1695, kb|g.2971.peg.1305, kb|g.2971.peg.1698, kb|g.2971.peg.395, kb|g.2971.peg.172, kb|g.2971.peg.1235, kb|g.2971.peg.967, kb|g.2971.peg.972, kb|g.2971.peg.638, kb|g.2971.peg.176